A KEGG organism pathway
Organism: Bacillus thuringiensis BMB171 (Prokaryotes > Bacteria > Bacilli > Bacillus) (part 1 of 2)
The steps and any description are KEGG's general ones. This genome's genes are matched to them by orthology.

Reaction sequence 1:
Step 1: beta-D-Glucose 6-phosphate <=> D-Glucono-1,5-lactone 6-phosphate. beta-D-Glucose 6-phosphate + NADP+ <=> D-Glucono-1,5-lactone 6-phosphate + NADPH + H+ (R02736, EC 1.1.1.363, 1.1.1.49). Catalysed by glucose-6-phosphate 1-dehydrogenase: zwf (BMB171_C3064). Alternatively: beta-D-Glucose 6-phosphate + NAD+ <=> D-Glucono-1,5-lactone 6-phosphate + NADH + H+ (R10907, EC 1.1.1.363). Catalysed by glucose-6-phosphate 1-dehydrogenase: zwf.
Step 2: D-Glucono-1,5-lactone 6-phosphate <=> 6-Phospho-D-gluconate. D-Glucono-1,5-lactone 6-phosphate + H2O <=> 6-Phospho-D-gluconate (R02035, EC 3.1.1.31). Catalysed by 6-phosphogluconolactonase: BMB171_C3058.
Step 3: 6-Phospho-D-gluconate <=> D-Ribulose 5-phosphate. 6-Phospho-D-gluconate + NADP+ <=> D-Ribulose 5-phosphate + CO2 + NADPH + H+ (R01528, EC 1.1.1.44). Catalysed by 6-phosphogluconate dehydrogenase: gnd (BMB171_C2002), BMB171_C3062. Alternatively: 6-Phospho-D-gluconate + NAD+ <=> D-Ribulose 5-phosphate + CO2 + NADH + H+ (R10221, EC 1.1.1.343). Catalysed by 6-phosphogluconate dehydrogenase: gnd, BMB171_C3062.
Step 4: D-Ribulose 5-phosphate <=> D-Xylulose 5-phosphate (R01529, EC 5.1.3.1). Catalysed by ribulose-phosphate 3-epimerase: rpe (BMB171_C3525).
Step 5: From the product of step 3: D-Ribulose 5-phosphate <=> D-Ribose 5-phosphate. D-Ribose 5-phosphate <=> D-Ribulose 5-phosphate (R01056, EC 5.3.1.6). Catalysed by ribose 5-phosphate isomerase A: rpiA (BMB171_C2500); ribose 5-phosphate isomerase B: BMB171_C4915.
Step 6: D-Ribose 5-phosphate + D-Xylulose 5-phosphate <=> Sedoheptulose 7-phosphate + D-Glyceraldehyde 3-phosphate. Sedoheptulose 7-phosphate + D-Glyceraldehyde 3-phosphate <=> D-Ribose 5-phosphate + D-Xylulose 5-phosphate (R01641, EC 2.2.1.1). Catalysed by transketolase: tkt1 (BMB171_C3063), tkt2 (BMB171_C3352).
Step 7: Sedoheptulose 7-phosphate + D-Glyceraldehyde 3-phosphate <=> D-Erythrose 4-phosphate + D-Fructose 6-phosphate (R08575, EC 2.2.1.2). Catalysed by transaldolase: BMB171_C0584, BMB171_C3061.
Step 8: D-Erythrose 4-phosphate + D-Xylulose 5-phosphate <=> D-Fructose 6-phosphate + D-Glyceraldehyde 3-phosphate. D-Fructose 6-phosphate + D-Glyceraldehyde 3-phosphate <=> D-Erythrose 4-phosphate + D-Xylulose 5-phosphate (R01067, EC 2.2.1.1). Catalysed by transketolase: tkt1, tkt2.
Step 9: D-Fructose 6-phosphate <=> alpha-D-Glucose 6-phosphate. alpha-D-Glucose 6-phosphate <=> D-Fructose 6-phosphate (R13199, EC 5.3.1.9). Catalysed by glucose-6-phosphate isomerase: pgi (BMB171_C4513).
Step 10: alpha-D-Glucose 6-phosphate <=> beta-D-Glucose 6-phosphate (R02739, EC 5.3.1.9). Catalysed by glucose-6-phosphate isomerase: pgi.

Reaction sequence 2 (genes listed for only part of it):
Step 1: Oxaloacetate + Propanoyl-CoA <=> 2-Methylcitrate. 2-Methylcitrate + CoA <=> Propanoyl-CoA + Oxaloacetate + H2O (R00931, EC 2.3.3.5). Catalysed by 2-methylcitrate synthase: citZ (BMB171_C4237).
Step 2: 2-Methylcitrate <=> 2-Methyl-trans-aconitate. Reaction R11263. No gene is listed for this step.
Step 3: 2-Methyl-trans-aconitate <=> (Z)-But-2-ene-1,2,3-tricarboxylate. Reaction R11264. No gene is listed for this step.
Alternative to steps 2-3: 2-Methylcitrate <=> (Z)-But-2-ene-1,2,3-tricarboxylate. 2-Methylcitrate <=> (Z)-But-2-ene-1,2,3-tricarboxylate + H2O (R04424, EC 4.2.1.79). Catalysed by 2-methylcitrate dehydratase: prpD (BMB171_C2057).
Step 4: (Z)-But-2-ene-1,2,3-tricarboxylate <=> (2S,3R)-3-Hydroxybutane-1,2,3-tricarboxylate. (2S,3R)-3-Hydroxybutane-1,2,3-tricarboxylate <=> (Z)-But-2-ene-1,2,3-tricarboxylate + H2O (R04425, EC 4.2.1.99). Catalysed by aconitate hydratase A / 2-methylisocitrate dehydratase: acnA (BMB171_C3290).
Step 5: (2S,3R)-3-Hydroxybutane-1,2,3-tricarboxylate <=> Succinate. (2S,3R)-3-Hydroxybutane-1,2,3-tricarboxylate <=> Pyruvate + Succinate (R00409, EC 4.1.3.30). Catalysed by isocitrate/methylisocitrate lyase: aceA (BMB171_C0994); methylisocitrate lyase: prpB (BMB171_C2058).
Step 6: Succinate <=> Fumarate. Quinone + Succinate <=> Hydroquinone + Fumarate (R02164, EC 1.3.5.1). Catalysed by succinate dehydrogenase flavoprotein subunit: sdhA (BMB171_C4163); succinate dehydrogenase iron-sulfur subunit: sdhB (BMB171_C4162); succinate dehydrogenase cytochrome b subunit: sdhC (BMB171_C4164).
Step 7: Fumarate <=> (S)-Malate. (S)-Malate <=> Fumarate + H2O (R01082, EC 4.2.1.2). Catalysed by fumarate hydratase, class I: fumA (BMB171_C0410); fumarate hydratase, class II: fumC (BMB171_C1580).
Step 8: (S)-Malate <=> Oxaloacetate. (S)-Malate + NAD+ <=> Oxaloacetate + NADH + H+ (R00342, EC 1.1.1.37). Catalysed by malate dehydrogenase: mdh (BMB171_C4235). Alternatively: (S)-Malate + Quinone <=> Oxaloacetate + Hydroquinone (R00361, EC 1.1.5.4). Catalysed by malate dehydrogenase (quinone): mqo (BMB171_C2662).

Reaction sequence 3:
Step 1: Acetyl-CoA <=> Acetyl phosphate. Acetyl-CoA + Orthophosphate <=> CoA + Acetyl phosphate (R00230, EC 2.3.1.8). Catalysed by phosphate acetyltransferase: eutD (BMB171_C4982).
Step 2: Acetyl phosphate <=> Acetate. ATP + Acetate <=> ADP + Acetyl phosphate (R00315, EC 2.7.2.1). Catalysed by acetate kinase: ackA (BMB171_C4277).

Reaction sequence 4 (genes listed for only part of it):
Step 1: CO2 + D-Ribulose 1,5-bisphosphate <=> 3-Phospho-D-glycerate. Reaction R00024. No gene is listed for this step.
Step 2: 3-Phospho-D-glycerate <=> 3-Phospho-D-glyceroyl phosphate. ATP + 3-Phospho-D-glycerate <=> ADP + 3-Phospho-D-glyceroyl phosphate (R01512, EC 2.7.2.3). Catalysed by phosphoglycerate kinase: pgk (BMB171_C4729).
Step 3: 3-Phospho-D-glyceroyl phosphate <=> D-Glyceraldehyde 3-phosphate. D-Glyceraldehyde 3-phosphate + Orthophosphate + NAD+ <=> 3-Phospho-D-glyceroyl phosphate + NADH + H+ (R01061, EC 1.2.1.12, 1.2.1.59). Catalysed by glyceraldehyde 3-phosphate dehydrogenase (phosphorylating): gap2 (BMB171_C4730); glyceraldehyde-3-phosphate dehydrogenase (NAD(P)+) (phosphorylating): gap1 (BMB171_C4226). Alternatively: D-Glyceraldehyde 3-phosphate + Orthophosphate + NADP+ <=> 3-Phospho-D-glyceroyl phosphate + NADPH + H+ (R01063, EC 1.2.1.59). Catalysed by glyceraldehyde-3-phosphate dehydrogenase (NAD(P)+) (phosphorylating): gap1.
Step 4: D-Glyceraldehyde 3-phosphate <=> Glycerone phosphate (R01015, EC 5.3.1.1). Catalysed by triosephosphate isomerase (TIM): tpiA (BMB171_C4728).
Step 5: D-Glyceraldehyde 3-phosphate + Glycerone phosphate <=> D-Fructose 1,6-bisphosphate. D-Fructose 1,6-bisphosphate <=> Glycerone phosphate + D-Glyceraldehyde 3-phosphate (R01068, EC 4.1.2.13). Catalysed by fructose-bisphosphate aldolase, class II: fba2 (BMB171_C4931).
Step 6: D-Fructose 1,6-bisphosphate <=> D-Fructose 6-phosphate. D-Fructose 1,6-bisphosphate + H2O <=> D-Fructose 6-phosphate + Orthophosphate (R00762, EC 3.1.3.11). Catalysed by fructose-1,6-bisphosphatase II: fbp1 (BMB171_C4574), glpX (BMB171_C4929).
Step 7: D-Fructose 6-phosphate + D-Glyceraldehyde 3-phosphate <=> D-Erythrose 4-phosphate + D-Xylulose 5-phosphate. Reaction R01067 (tkt1, tkt2), as in step 8 of reaction sequence 1.
Step 8: D-Erythrose 4-phosphate + Glycerone phosphate <=> Sedoheptulose 1,7-bisphosphate. Sedoheptulose 1,7-bisphosphate <=> Glycerone phosphate + D-Erythrose 4-phosphate (R01829, EC 4.1.2.13). Catalysed by fructose-bisphosphate aldolase, class II: fba2.
Step 9: From the product of step 7: D-Erythrose 4-phosphate + D-Fructose 6-phosphate <=> Sedoheptulose 7-phosphate + D-Glyceraldehyde 3-phosphate. Reaction R08575 (BMB171_C0584, BMB171_C3061), as in step 7 of reaction sequence 1.
Step 10: From the product of step 8: Sedoheptulose 1,7-bisphosphate <=> Sedoheptulose 7-phosphate. Reaction R01845. No gene is listed for this step.
Step 11: Sedoheptulose 7-phosphate + D-Glyceraldehyde 3-phosphate <=> D-Ribose 5-phosphate + D-Xylulose 5-phosphate. Reaction R01641 (tkt1, tkt2), as in step 6 of reaction sequence 1.
Step 12: D-Ribose 5-phosphate <=> D-Ribulose 5-phosphate. Reaction R01056 (rpiA, BMB171_C4915), as in step 5 of reaction sequence 1.
Step 13: From the product of step 11: D-Xylulose 5-phosphate <=> D-Ribulose 5-phosphate. Reaction R01529 (rpe), as in step 4 of reaction sequence 1.
Step 14: D-Ribulose 5-phosphate <=> D-Ribulose 1,5-bisphosphate. Reaction R01523. No gene is listed for this step.

Reaction sequence 5 (genes listed for only part of it):
Step 1: Acetyl-CoA <=> Pyruvate. 2 Reduced ferredoxin + Acetyl-CoA + CO2 + 2 H+ <=> 2 Oxidized ferredoxin + Pyruvate + CoA (R01196, EC 1.2.7.11). Catalysed by 2-oxoglutarate/2-oxoacid ferredoxin oxidoreductase subunit alpha: BMB171_C3443; 2-oxoglutarate/2-oxoacid ferredoxin oxidoreductase subunit beta: BMB171_C3442.
Step 2: Pyruvate <=> Phosphoenolpyruvate. Reaction R00199 or R00206. No gene is listed for this step.
Step 3: Phosphoenolpyruvate <=> Oxaloacetate. Reaction R00345. No gene is listed for this step.
Alternative to steps 2-3: Pyruvate <=> Oxaloacetate. ATP + Pyruvate + HCO3- <=> ADP + Orthophosphate + Oxaloacetate (R00344, EC 6.4.1.1). Catalysed by pyruvate carboxylase: pyc (BMB171_C3612).
Step 4: Oxaloacetate <=> (S)-Malate. Reaction R00342 (mdh), as in step 8 of reaction sequence 2.
Step 5: (S)-Malate <=> Fumarate. Reaction R01082 (fumA, fumC), as in step 7 of reaction sequence 2.
Step 6: Fumarate <=> Succinate. Reaction R02164 (sdhA, sdhB, sdhC), as in step 6 of reaction sequence 2.
Step 7: Succinate <=> Succinyl-CoA. ATP + Succinate + CoA <=> ADP + Orthophosphate + Succinyl-CoA (R00405, EC 6.2.1.5). Catalysed by succinyl-CoA synthetase alpha subunit: sucD (BMB171_C3500); succinyl-CoA synthetase beta subunit: sucC (BMB171_C3501).
Step 8: Succinyl-CoA <=> 2-Oxoglutarate. 2 Reduced ferredoxin + Succinyl-CoA + CO2 + 2 H+ <=> 2 Oxidized ferredoxin + 2-Oxoglutarate + CoA (R01197, EC 1.2.7.11, 1.2.7.3). Catalysed by 2-oxoglutarate/2-oxoacid ferredoxin oxidoreductase subunit alpha: BMB171_C3443; 2-oxoglutarate/2-oxoacid ferredoxin oxidoreductase subunit beta: BMB171_C3442.
Step 9: 2-Oxoglutarate <=> Isocitrate. Isocitrate + NADP+ <=> 2-Oxoglutarate + CO2 + NADPH + H+ (R00267, EC 1.1.1.42). Catalysed by isocitrate dehydrogenase: citC (BMB171_C4236).
Step 10: Isocitrate <=> cis-Aconitate. Isocitrate <=> cis-Aconitate + H2O (R01900, EC 4.2.1.3). Catalysed by aconitate hydratase A / 2-methylisocitrate dehydratase: acnA.
Step 11: cis-Aconitate <=> Citrate. Citrate <=> cis-Aconitate + H2O (R01325, EC 4.2.1.3). Catalysed by aconitate hydratase A / 2-methylisocitrate dehydratase: acnA.
Step 12: Citrate <=> (3S)-Citryl-CoA. Reaction R01322. No gene is listed for this step.
Step 13: (3S)-Citryl-CoA <=> Oxaloacetate + Acetyl-CoA. Reaction R00354. No gene is listed for this step.

Reaction sequence 6:
Step 1: Sulfate <=> Adenylyl sulfate. ATP + Sulfate <=> Diphosphate + Adenylyl sulfate (R00529, EC 2.7.7.4). Catalysed by sulfate adenylyltransferase: sat (BMB171_C1259).
Step 2: Adenylyl sulfate <=> 3'-Phosphoadenylyl sulfate. ATP + Adenylyl sulfate <=> ADP + 3'-Phosphoadenylyl sulfate (R00509, EC 2.7.1.25). Catalysed by adenylylsulfate kinase: cysC (BMB171_C1260).
Step 3: 3'-Phosphoadenylyl sulfate <=> Sulfite. Thioredoxin + 3'-Phosphoadenylyl sulfate <=> Thioredoxin disulfide + Sulfite + Adenosine 3',5'-bisphosphate (R02021, EC 1.8.4.8). Catalysed by phosphoadenosine phosphosulfate reductase: cysH (BMB171_C1258).
Step 4: Sulfite <=> Hydrogen sulfide. Hydrogen sulfide + 3 NADP+ + 3 H2O <=> Sulfite + 3 NADPH + 3 H+ (R00858, EC 1.8.1.2). Catalysed by sulfite reductase (NADPH) flavoprotein alpha-component: BMB171_C4391.

Reaction sequence 7:
Step 1: Nitrate <=> Nitrite. Nitrite + Acceptor + H2O <=> Nitrate + Reduced acceptor (R00798, EC 1.7.99.-). Catalysed by nitrate reductase / nitrite oxidoreductase, alpha subunit: narG (BMB171_C1903); nitrate reductase / nitrite oxidoreductase, beta subunit: narH (BMB171_C1905); nitrate reductase gamma subunit: narI (BMB171_C1907).
Step 2: Nitrite <=> Ammonia. Ammonia + 2 H2O + 6 Oxidized ferredoxin <=> Nitrite + 6 Reduced ferredoxin + 6 H+ (R00790, EC 1.7.7.1). Catalysed by ferredoxin-nitrite reductase: BMB171_C1261. Alternatively: Ammonia + 3 NAD+ + 2 H2O <=> Nitrite + 3 NADH + 3 H+ (R00787, EC 1.7.1.4). Catalysed by nitrite reductase [NAD(P)H] small subunit: nirD (BMB171_C1919); nitrite reductase [NAD(P)H] large subunit: nirB (BMB171_C1920). Alternatively: Ammonia + 3 NADP+ + 2 H2O <=> Nitrite + 3 NADPH + 3 H+ (R00789, EC 1.7.1.4). Catalysed by nitrite reductase [NAD(P)H] small subunit: nirD; nitrite reductase [NAD(P)H] large subunit: nirB.

Further reactions:
Acetyl-CoA <=> Malonyl-CoA. ATP + Acetyl-CoA + HCO3- <=> ADP + Orthophosphate + Malonyl-CoA (R00742, EC 6.4.1.2). Catalysed by acetyl-CoA carboxylase, biotin carboxylase subunit: BMB171_C2243, accC (BMB171_C3844); acetyl-CoA carboxylase carboxyl transferase subunit alpha: accA (BMB171_C4242); acetyl-CoA carboxylase carboxyl transferase subunit beta: accD (BMB171_C4243); acetyl-CoA carboxylase biotin carboxyl carrier protein: BMB171_C2244, accB (BMB171_C3845).
Propenoyl-CoA <=> Propanoyl-CoA. Propanoyl-CoA + NADP+ <=> Propenoyl-CoA + NADPH + H+ (R00919, EC 1.3.1.-). Catalysed by acrylyl-CoA reductase (NADPH): BMB171_C0689.
(S)-Methylmalonyl-CoA <=> (R)-Methylmalonyl-CoA. (R)-Methylmalonyl-CoA <=> (S)-Methylmalonyl-CoA (R02765, EC 5.1.99.1). Catalysed by methylmalonyl-CoA/ethylmalonyl-CoA epimerase: BMB171_C1701.
Crotonoyl-CoA <=> (S)-3-Hydroxybutanoyl-CoA. (S)-3-Hydroxybutanoyl-CoA <=> Crotonoyl-CoA + H2O (R03026, EC 4.2.1.17). Catalysed by enoyl-CoA hydratase: BMB171_C4170.
(S)-3-Hydroxybutanoyl-CoA <=> Acetoacetyl-CoA. (S)-3-Hydroxybutanoyl-CoA + NAD+ <=> Acetoacetyl-CoA + NADH + H+ (R01975, EC 1.1.1.35). Catalysed by 3-hydroxyacyl-CoA dehydrogenase: BMB171_C4613.
Acetoacetyl-CoA <=> Acetyl-CoA. 2 Acetyl-CoA <=> CoA + Acetoacetyl-CoA (R00238, EC 2.3.1.16, 2.3.1.9). Catalysed by acetyl-CoA C-acetyltransferase: BMB171_C3300, BMB171_C3687, BMB171_C4940; acetyl-CoA acyltransferase: BMB171_C4612.
Catechol <=> 2-Hydroxymuconate semialdehyde. Catechol + Oxygen <=> 2-Hydroxymuconate semialdehyde (R00816, EC 1.13.11.2). Catalysed by catechol 2,3-dioxygenase: BMB171_C3209, BMB171_C4022.
2-Hydroxymuconate <=> gamma-Oxalocrotonate (R03966, EC 5.3.2.6). Catalysed by 4-oxalocrotonate tautomerase: BMB171_C3082, BMB171_C4973.
Acetaldehyde <=> Acetyl-CoA. Acetaldehyde + CoA + NAD+ <=> Acetyl-CoA + NADH + H+ (R00228, EC 1.2.1.10). Catalysed by acetaldehyde dehydrogenase / alcohol dehydrogenase: BMB171_C4032.
4-Methylcatechol <=> 2-Hydroxy-5-methyl-cis,cis-muconic semialdehyde. 4-Methylcatechol + Oxygen <=> 2-Hydroxy-5-methyl-cis,cis-muconic semialdehyde (R05295, EC 1.13.11.2). Catalysed by catechol 2,3-dioxygenase: BMB171_C3209, BMB171_C4022.
2-Hydroxy-5-methyl-cis,cis-muconate <=> 2-Oxo-5-methyl-cis-muconate (R05389, EC 5.3.2.6). Catalysed by 4-oxalocrotonate tautomerase: BMB171_C3082, BMB171_C4973.
Acetoacetyl-CoA <=> (R)-3-Hydroxybutanoyl-CoA. (R)-3-Hydroxybutanoyl-CoA + NADP+ <=> Acetoacetyl-CoA + NADPH + H+ (R01977, EC 1.1.1.36). Catalysed by acetoacetyl-CoA reductase: phbB (BMB171_C1160).
(R)-3-Hydroxybutanoyl-CoA <=> Crotonoyl-CoA. (R)-3-Hydroxybutanoyl-CoA <=> Crotonoyl-CoA + H2O (R03027, EC 4.2.1.55). Catalysed by 3-hydroxybutyryl-CoA dehydratase: BMB171_C1156.
(2S)-Ethylmalonyl-CoA <=> (2R)-Ethylmalonyl-CoA (R09979, EC 5.1.99.1). Catalysed by methylmalonyl-CoA/ethylmalonyl-CoA epimerase: BMB171_C1701.
Oxaloacetate + Acetyl-CoA <=> Citrate. Citrate + CoA <=> Acetyl-CoA + H2O + Oxaloacetate (R00351, EC 2.3.3.1, 2.3.3.5). Catalysed by citrate synthase: mmgD (BMB171_C2056); 2-methylcitrate synthase: citZ.
Isocitrate <=> Oxalosuccinate. Isocitrate + NADP+ <=> Oxalosuccinate + NADPH + H+ (R01899, EC 1.1.1.42). Catalysed by isocitrate dehydrogenase: citC.
Oxalosuccinate <=> 2-Oxoglutarate. Oxalosuccinate <=> 2-Oxoglutarate + CO2 (R00268, EC 1.1.1.42). Catalysed by isocitrate dehydrogenase: citC.
2-Oxoglutarate <=> L-Glutamate. L-Glutamate + NADP+ + H2O <=> 2-Oxoglutarate + Ammonia + NADPH + H+ (R00248, EC 1.4.1.13). Catalysed by glutamate synthase (NADPH) large chain: BMB171_C0452.
5-Aminopentanoate <=> 5-Oxopentanoate. 5-Aminopentanoate + 2-Oxoglutarate <=> 5-Oxopentanoate + L-Glutamate (R02274, EC 2.6.1.48). Catalysed by 4-aminobutyrate aminotransferase / (S)-3-amino-2-methylpropionate transaminase / 5-aminovalerate transaminase: gabT (BMB171_C0300).
5-Oxopentanoate <=> Glutarate. 5-Oxopentanoate + NAD+ + H2O <=> Glutarate + NADH + H+ (R02401, EC 1.2.1.20). Catalysed by succinate-semialdehyde dehydrogenase / glutarate-semialdehyde dehydrogenase: gabD (BMB171_C0302).
L-Lysine <=> D-Lysine (R00460, EC 5.1.1.10). Catalysed by amino-acid racemase: BMB171_C1958, BMB171_C4390.
Glycine <=> L-Serine. 5,10-Methylenetetrahydrofolate + Glycine + H2O <=> Tetrahydrofolate + L-Serine (R00945, EC 2.1.2.1). Catalysed by glycine hydroxymethyltransferase: glyA (BMB171_C4913).
Hydroxypyruvate <=> D-Glycerate. D-Glycerate + NAD+ <=> Hydroxypyruvate + NADH + H+ (R01388, EC 1.1.1.81). Catalysed by glyoxylate/hydroxypyruvate/2-ketogluconate reductase: BMB171_C4518.
D-Glycerate <=> 2-Phospho-D-glycerate. D-Glycerate + ATP <=> 2-Phospho-D-glycerate + ADP (R08572, EC 2.7.1.165). Catalysed by glycerate 2-kinase: BMB171_C0147.
2-Phospho-D-glycerate <=> Phosphoenolpyruvate. 2-Phospho-D-glycerate <=> Phosphoenolpyruvate + H2O (R00658, EC 4.2.1.11). Catalysed by enolase 1/2/3: eno (BMB171_C4725).
(3S)-3-Hydroxyadipyl-CoA <=> 3-Oxoadipyl-CoA. (3S)-3-Hydroxyadipyl-CoA + NAD+ <=> 3-Oxoadipyl-CoA + NADH + H+ (R06941, EC 1.1.1.157). Catalysed by 3-hydroxybutyryl-CoA dehydrogenase: BMB171_C4939.
3-Oxoadipyl-CoA <=> Succinyl-CoA. Succinyl-CoA + Acetyl-CoA <=> CoA + 3-Oxoadipyl-CoA (R00829, EC 2.3.1.16). Catalysed by acetyl-CoA acyltransferase: BMB171_C4612.
Acetate <=> Acetyl-CoA. ATP + Acetate + CoA <=> AMP + Diphosphate + Acetyl-CoA (R00235, EC 6.2.1.1). Catalysed by acetyl-CoA synthetase: BMB171_C2248, BMB171_C4285, acsA (BMB171_C4302).
Formate + Tetrahydrofolate <=> 10-Formyltetrahydrofolate. Tetrahydrofolate + Formate + ATP <=> ADP + Orthophosphate + 10-Formyltetrahydrofolate (R00943, EC 6.3.4.3). Catalysed by formate--tetrahydrofolate ligase: fhs (BMB171_C1888).
10-Formyltetrahydrofolate <=> 5,10-Methenyltetrahydrofolate. 5,10-Methenyltetrahydrofolate + H2O <=> 10-Formyltetrahydrofolate + H+ (R01655, EC 3.5.4.9). Catalysed by methylenetetrahydrofolate dehydrogenase (NADP+) / methenyltetrahydrofolate cyclohydrolase: folD (BMB171_C3841).
5,10-Methenyltetrahydrofolate <=> 5,10-Methylenetetrahydrofolate. 5,10-Methylenetetrahydrofolate + NADP+ <=> 5,10-Methenyltetrahydrofolate + NADPH (R01220, EC 1.5.1.5). Catalysed by methylenetetrahydrofolate dehydrogenase (NADP+) / methenyltetrahydrofolate cyclohydrolase: folD.
5,10-Methylenetetrahydrofolate <=> 5-Methyltetrahydrofolate. 5-Methyltetrahydrofolate + NAD+ <=> 5,10-Methylenetetrahydrofolate + NADH + H+ (R07168, EC 1.5.1.54). Catalysed by methionine synthase / methylenetetrahydrofolate reductase (NADH): BMB171_C3923.
(2R)-3-Sulfolactate <=> 3-Sulfopyruvate. (2R)-3-Sulfolactate + NAD+ <=> 3-Sulfopyruvate + NADH + H+ (R07136, EC 1.1.1.37). Catalysed by malate dehydrogenase: mdh.
L-Aspartate <=> 4-Phospho-L-aspartate. ATP + L-Aspartate <=> ADP + 4-Phospho-L-aspartate (R00480, EC 2.7.2.4). Catalysed by aspartate kinase: dapG1 (BMB171_C1615), dapG2 (BMB171_C3466).
4-Phospho-L-aspartate <=> L-Aspartate 4-semialdehyde. L-Aspartate 4-semialdehyde + Orthophosphate + NADP+ <=> 4-Phospho-L-aspartate + NADPH + H+ (R02291, EC 1.2.1.11). Catalysed by aspartate-semialdehyde dehydrogenase: asd (BMB171_C2125), asd2 (BMB171_C3467).
2-Dehydro-3-deoxy-D-gluconate <=> 2-Dehydro-3-deoxy-6-phospho-D-gluconate. ATP + 2-Dehydro-3-deoxy-D-gluconate <=> ADP + 2-Dehydro-3-deoxy-6-phospho-D-gluconate (R01541, EC 2.7.1.45). Catalysed by 2-dehydro-3-deoxygluconokinase: BMB171_C4483.
3-Oxopropanoate <=> Acetyl-CoA. 3-Oxopropanoate + CoA + NAD+ <=> Acetyl-CoA + CO2 + NADH + H+ (R00705, EC 1.2.1.18, 1.2.1.27). Catalysed by malonate-semialdehyde dehydrogenase (acetylating) / methylmalonate-semialdehyde dehydrogenase: mmsA1 (BMB171_C2061).
3-Oxopropanoate <=> Acetyl-CoA. 3-Oxopropanoate + CoA + NADP+ <=> Acetyl-CoA + CO2 + NADPH + H+ (R00706, EC 1.2.1.18). Catalysed by malonate-semialdehyde dehydrogenase (acetylating) / methylmalonate-semialdehyde dehydrogenase: mmsA1.
D-Fructose 6-phosphate <=> D-Fructose 1,6-bisphosphate. ATP + D-Fructose 6-phosphate <=> ADP + D-Fructose 1,6-bisphosphate (R00756, EC 2.7.1.11). Catalysed by 6-phosphofructokinase 1: pfkA (BMB171_C4241).
Oxaloacetate <=> Phosphoenolpyruvate. ATP + Oxaloacetate <=> ADP + Phosphoenolpyruvate + CO2 (R00341, EC 4.1.1.49). Catalysed by phosphoenolpyruvate carboxykinase (ATP): pckA (BMB171_C4403).
Nitrate <=> Nitrite. Nitrate + Hydroquinone <=> Nitrite + Quinone + H2O (R09497, EC 1.7.5.1). Catalysed by nitrate reductase / nitrite oxidoreductase, alpha subunit: narG; nitrate reductase / nitrite oxidoreductase, beta subunit: narH; nitrate reductase gamma subunit: narI.
Acetaldehyde <=> Acetate. Acetaldehyde + NAD+ + H2O <=> Acetate + NADH + H+ (R00710, EC 1.2.1.3). Catalysed by aldehyde dehydrogenase (NAD+): BMB171_C1129, BMB171_C2534, dhaS (BMB171_C3229), BMB171_P0163.
Glycolate <=> Glyoxylate. Glycolate + NADP+ <=> Glyoxylate + NADPH + H+ (R00465, EC 1.1.1.79). Catalysed by glyoxylate/hydroxypyruvate/2-ketogluconate reductase: BMB171_C4518.
Glycolate <=> Glyoxylate. Glycolate + Oxygen <=> Glyoxylate + Hydrogen peroxide (R00475, EC 1.1.3.15). Catalysed by glycolate dehydrogenase FAD-linked subunit: glcD (BMB171_C1141); glycolate dehydrogenase iron-sulfur subunit: BMB171_C1140.
Glycolate <=> Glyoxylate. Glycolate + Acceptor <=> Glyoxylate + Reduced acceptor (R00476, EC 1.1.99.14). Catalysed by glycolate dehydrogenase FAD-linked subunit: glcD; glycolate dehydrogenase iron-sulfur subunit: BMB171_C1140.
Succinate <=> Succinyl-CoA. Succinyl-CoA + Acetate <=> Acetyl-CoA + Succinate (R10343, EC 2.8.3.18). Catalysed by succinyl-CoA:acetate CoA-transferase: BMB171_C1654.
(S)-Malate <=> Glyoxylate. (S)-Malate + CoA <=> Acetyl-CoA + H2O + Glyoxylate (R00472, EC 2.3.3.9). Catalysed by malate synthase: aceB (BMB171_C0993).
Pyruvate <=> Phosphoenolpyruvate. ATP + Pyruvate <=> ADP + Phosphoenolpyruvate (R00200, EC 2.7.1.40). Catalysed by pyruvate kinase: pykA1 (BMB171_C3009), pyk (BMB171_C4240).
Phosphonoacetaldehyde <=> Acetaldehyde. Phosphonoacetaldehyde + H2O <=> Acetaldehyde + Orthophosphate (R00747, EC 3.11.1.1). Catalysed by phosphonoacetaldehyde hydrolase: phnX (BMB171_C1169).
Pyruvate <=> Acetyl-CoA. Pyruvate + CoA + NAD+ <=> Acetyl-CoA + CO2 + NADH + H+ (R00209, EC 1.2.1.104). Catalysed by pyruvate dehydrogenase E1 component subunit alpha: pdhA (BMB171_C3636); pyruvate dehydrogenase E1 component subunit beta: pdhB (BMB171_C3635); dihydrolipoyl dehydrogenase: acoL (BMB171_C2483), pdhD (BMB171_C3633), bfmbC (BMB171_C3823); pyruvate dehydrogenase E2 component (dihydrolipoyllysine-residue acetyltransferase): acoC (BMB171_C2484), pdhC (BMB171_C3634).

Name of this pathway: Microbial metabolism in diverse environments - Bacillus thuringiensis BMB171
KEGG pathway btb01120
Class: Pathway map
